Organism: Mus musculus
Category: Metabolite Pathway / Metabolic
Propagated by homology from PW043469

Summary
A triglyceride (TG, triacylglycerol, TAG, or triacylglyceride) is an ester derived from glycerol and three fatty acids. Triglycerides are the main constituents of body fat in humans and other animals, as well as vegetable fat. They are also present in the blood to enable the bidirectional transference of adipose fat and blood glucose from the liver, and are a major component of human skin oils. (Wikipedia) De novo biosynthesis of triglycerides is also known as the phosphatidic acid pathway, and it is mainly associated with the liver and adipose tissue. All membrane-localized enzymes are coloured dark green in the image. First, dihydroxyacetone phosphate (or glycerone phosphate) from glycolysis is used by the cytosolic enzyme glycerol-3-phosphate dehydrogenase [NAD(+)] to synthesize sn-glycerol 3-phosphate. Second, the mitochondrial outer membrane enzyme glycerol-3-phosphate acyltransferase esterifies an acyl-group to the sn-1 position of sn-glycerol 3-phosphate to form 1-acyl-sn-glycerol 3-phosphate (lysophosphatidic acid or LPA). The next three steps are localized to the endoplasmic reticulum membrane. The enzyme 1-acyl-sn-glycerol-3-phosphate acyltransferase converts LPA into phosphatidic acid (1,2-diacyl-sn-glycerol 3-phosphate) by esterifying an acyl-group to the sn-2 position of the glycerol backbone. Next, magnesium-dependent phosphatidate phosphatase catalyzes the conversion of phosphatidic acid into diacylglycerol. Last, the enzyme diacylglycerol O-acyltransferase synthesizes triacylglycerol from diacylglycerol and a fatty acyl-CoA.

Proteins
Glycerol-3-phosphate dehydrogenase [NAD(+)], cytoplasmic (Gpd1, P13707)

Metabolites
Coenzyme A; DG(i-24:0/14:0/0:0); Dihydroxyacetone phosphate; Glycerol 3-phosphate; Hydrogen Ion; Isodocosanoyl-CoA; Isotetracosanoyl-CoA; LysoPA(i-24:0/0:0); NAD; NADH; PA(i-24:0/14:0); Phosphate; Tetradecanoyl-CoA ; TG(i-24:0/14:0/i-22:0); Water

Reactions among these elements
1. Dihydroxyacetone phosphate + NADH => Glycerol 3-phosphate + NAD; catalyst: Glycerol-3-phosphate dehydrogenase [NAD(+)], cytoplasmic (Gpd1)
2. Isotetracosanoyl-CoA + Glycerol 3-phosphate => Coenzyme A + LysoPA(i-24:0/0:0); catalyst: Glycerol-3-phosphate acyltransferase (Gpam)
3. LysoPA(i-24:0/0:0) + Tetradecanoyl-CoA  => Coenzyme A + PA(i-24:0/14:0); catalyst: 1-Acyl-sn-glycerol-3-phosphate acyltransferase (Agpat2)
4. PA(i-24:0/14:0) + Water => DG(i-24:0/14:0/0:0) + Phosphate; catalyst: Phosphatidate phosphatase (Lpin1)
5. DG(i-24:0/14:0/0:0) + Isodocosanoyl-CoA => TG(i-24:0/14:0/i-22:0) + Coenzyme A; catalyst: Diacylglycerol O-acyltransferase

References
PMID 3027100, PMID 3755721, PMID 3015943, PMID 1721057, PMID 16682971, PMID 16141072, PMID 9299423, PMID 14656967, PMID 15367102, PMID 11792863, PMID 11138012, PMID 9789033

Pathway: De Novo Triacylglycerol Biosynthesis TG(i-24:0/14:0/i-22:0) (SMP0149495, PW151164)